Gut microbiome atlas model msp_0237: Fructose and mannose metabolism
Organism: Roseburia sp. CAG:182 (metagenomic species pangenome msp_0237)
13 reactions.
The model file names no subsystems; reactions are grouped by the subsystem or pathway that their identifiers have in BiGG, VMH, KEGG or MetaCyc, so a group may be only a fragment of its pathway.

1. D-Glucitol:NAD+ 2-oxidoreductase (rxn00634), EC 1.1.1.14, 1.1.1.15
   NAD + Sorbitol ⇌ NADH + H+ + D-Fructose  (cytosol)

2. Protein-N(pai)-phosphohistidine:sugar N(pai)-phosphotransferase (rxn06348), EC 2.7.1.69
   H+ + D-Fructose + Protein N-pros-phosphohistidine → D-fructose-1-phosphate + Protein histidine  (cytosol)

3. ATP:D-fructose-1-phosphate 6-phosphotransferase (rxn01492), EC 2.7.1.56
   ATP + D-fructose-1-phosphate → ADP + D-fructose-1,6-bisphosphate  (cytosol)

4. D-Fructose 1-phosphate D-glyceraldehyde-3-phosphate-lyase (rxn01870), EC 4.1.2.13
   D-fructose-1-phosphate → Glycerone-phosphate + D-Glyceraldehyde  (cytosol)

5. L-Fuculose-1-phosphate lactaldehyde-lyase (rxn01620), EC 4.1.2.17
   L-Fuculose1-phosphate ⇌ Glycerone-phosphate + L-Lactaldehyde  (cytosol)

6. L-Rhamnulose-1-phosphate lactaldehyde-lyase (rxn01621), EC 4.1.2.19
   L-Rhamnulose 1-phosphate ⇌ Glycerone-phosphate + L-Lactaldehyde  (cytosol)

7. L-Rhamnose ketol-isomerase (rxn01761), EC 5.3.1.14
   L-Rhamnose ⇌ L-Rhamnulose  (cytosol)

8. ATP:L-rhamnulose 1-phosphotransferase (rxn02161), EC 2.7.1.5
   ATP + L-Rhamnulose ⇌ ADP + L-Rhamnulose 1-phosphate  (cytosol)

9. Protein-N(pai)-phosphohistidine:sugar N(pai)-phosphotransferase (rxn06201), EC 2.7.1.69
   H+ + D-Mannose + Protein N-pros-phosphohistidine → D-mannose-6-phosphate + Protein histidine  (cytosol)

10. D-Mannose 6-phosphate 1,6-phosphomutase (rxn01329), EC 5.4.2.8
   D-mannose-6-phosphate ⇌ D-Mannose1-phosphate  (cytosol)

11. GTP:alpha-D-mannose-1-phosphate guanylyltransferase (rxn00641), EC 2.7.7.13
   GTP + D-Mannose1-phosphate ⇌ PPi + GDP-mannose  (cytosol)

12. GDPmannose 4,6-hydro-lyase (rxn00642), EC 4.2.1.47
   GDP-mannose → H2O + GDP-4-dehydro-D-rhamnose  (cytosol)

13. GDP-L-fucose:NADP+ 4-oxidoreductase (3,5-epimerizing) (rxn03962), EC 1.1.1.271
   NADPH + H+ + GDP-4-dehydro-D-rhamnose → NADP + GDP-L-fucose  (cytosol)